thiazole component of thiamine diphosphate biosynthesis I in an organism or community that the file does not name
Subsystem of Clostridium_sp_M62 (aitorres2/Analysis-of-Metabolic-Interactions-in-a-Synthetic-Consortium-Including-Butyrogenic-Gut-Microbes), a genome-scale metabolic model of an organism or community that the file does not name. It holds 3 reactions and 3 genes.

1. 1-Deoxy-D-xylulose-5-phosphate pyruvate-lyase (carboxylating), EC 2.2.1.7, 4.1.3.37
   H+ + Pyruvate + Glyceraldehyde3-phosphate -> CO2 + 1-deoxy-D-xylulose5-phosphate  (cytosol)
   Genes: contig_36_149769_147898
   KEGG R05636; MetaNetX MNXR97831

2. RXN-9787, EC 2.8.1.7
   L-Cysteine + a [ThiI sulfur-carrier protein]-L-cysteine -> L-Alanine + a ThiI persulfide  (cytosol)
   Genes: contig_12_475443_474268 or contig_29_160601_159465

3. RXN-9788, EC 2.8.1.7
   2 Reducedferredoxin + a ThiI persulfide + Adenylated-ThiS-Proteins -> AMP + 2 Oxidizedferredoxin + a [ThiI sulfur-carrier protein]-L-cysteine + C-terminal Gly-NH-CH(2)-C(O)SH residue  (cytosol)
   Genes: contig_12_475443_474268 or contig_29_160601_159465

Genes: contig_36_149769_147898, contig_12_475443_474268, contig_29_160601_159465